iCN652 (dxg-9527/mqc), a genome-scale metabolic model of Acinetobacter baumannii AYE: subsystems with one or two reactions
The model file names no subsystems; reactions are grouped by the subsystem or pathway that their identifiers have in BiGG, VMH, KEGG or MetaCyc, so a group may be only a fragment of its pathway.

TCA cycle
1. Oxoglutarate dehydrogenase (lipoamide), EC 1.2.4.2
   2-Oxoglutarate + H+ + Lipoamide C8H15NOS2 => CO2 + S Succinyldihydrolipoamide C12H20NO4S2  (cytosol)
   Genes: ABAYE0780

Ascorbate and aldarate metabolism
1. Aldehyde dehydrogenase  D Glucuronolactone  NADH, EC 1.2.1.3
   D Glucurone C6H8O6 + 2 H2O + Nicotinamide adenine dinucleotide <=> D-Glucarate + 3 H+ + Nicotinamide adenine dinucleotide - reduced  (cytosol)
   Genes: ABAYE1028 or ABAYE1460 or ABAYE2333 or ABAYE2837

Aminosugar metabolism
1. UDP-N-acetyl-D-glucosamine 2-epimerase (Hydrolysis), EC 3.2.1.183, 5.1.3.14, 5.1.3.7
   H2O + UDP-N-acetyl-D-glucosamine <=> N-Acetyl-D-mannosamine + H+ + UDP C9H11N2O12P2  (cytosol)
   Genes: ABAYE0969

Aminosugars metabolism
1. Beta-N-acetylhexosaminidase, cytosol, EC 3.2.1.52
   N,N'-diacetylchitobiose + H2O => 2 N-Acetyl-D-glucosamine  (cytosol)
   Genes: ABAYE3272
2. UDP N acetylglucosamine 4 epimerase, EC 5.1.3.2, 5.1.3.7
   UDP-N-acetyl-D-glucosamine <=> UDP N acetyl D galactosamine C17H25N3O17P2  (cytosol)
   Genes: ABAYE3814

Methane metabolism
1. Formate dehydrogenase, EC 1.2.1.2
   Formate + Nicotinamide adenine dinucleotide => CO2 + Nicotinamide adenine dinucleotide - reduced  (cytosol)
   Genes: ABAYE0850

Glyoxylate and dicarboxylate metabolism
1. Tartrate dehydrogenase, EC 1.1.1.93
   Nicotinamide adenine dinucleotide + L-tartrate <=> H+ + Nicotinamide adenine dinucleotide - reduced + Oxaloglycolate C4H2O6  (cytosol)
   Genes: ABAYE2964
2. Tartrate dehydrogenase, EC 1.1.1.93
   Nicotinamide adenine dinucleotide + Meso Tartaric acid C4H4O6 <=> H+ + Nicotinamide adenine dinucleotide - reduced + Oxaloglycolate C4H2O6  (cytosol)
   Genes: ABAYE2964

Carbohydrate Metabolism
1. Acetolactate decarboxylase, EC 4.1.1.5
   (S)-2-Acetolactate + H+ => R Acetoin C4H8O2 + CO2  (cytosol)
   Genes: ABAYE1742

Central Metabolism
1. 3-oxoacid CoA-transferase (Succinyl-CoA: acetoacetate), EC 2.8.3.5
   Acetoacetate + Succinyl-CoA <=> Acetoacetyl-CoA + Succinate  (cytosol)
   Genes: ABAYE1913 and ABAYE1914

Inositol Metabolism
1. Methylmalonate-semialdehyde dehydrogenase (malonic semialdehyde), EC 1.2.1, 1.2.1.18, 1.2.1.27
   Coenzyme A + Malonate semialdehyde + Nicotinamide adenine dinucleotide => Acetyl-CoA + CO2 + Nicotinamide adenine dinucleotide - reduced  (cytosol)
   Genes: ABAYE1296 or ABAYE3768

Respiration
1. Polyphosphate kinase
   ATP C10H12N5O13P3 + Phosphate <=> ADP C10H12N5O10P2 + Diphosphate  (cytosol)
   Genes: ABAYE2803

Nucleotides
1. Sulfate adenylyltransferase, EC 2.7.7.4
   ATP C10H12N5O13P3 + H+ + Sulfate => Adenosine 5'-phosphosulfate + Diphosphate  (cytosol)
   Genes: ABAYE2790 and ABAYE2791
2. Nucleoside-diphosphate kinase (ATP dIDP), EC 2.7.4.6
   ATP C10H12N5O13P3 + DIDP; 2'-deoxyinosine-5'-diphosphate(3-) <=> ADP C10H12N5O10P2 + DITP(4-)  (cytosol)
   Genes: ABAYE3267

Energy Metabolism
1. Rubredoxin oxidoreductase
   Nicotinamide adenine dinucleotide - reduced + 2 Rubredoxin oxidized <=> H+ + Nicotinamide adenine dinucleotide + 2 Rubredoxin reduced  (cytosol)
   Genes: (ABAYE1067 or ABAYE2799) or ABAYE2843

Terpenoid backbone biosynthesis
1. Geranylgeranyltranstransferase, EC 2.5.1.81
   Geranylgeranyl diphosphate C20H33O7P2 + Isopentenyl diphosphate => All trans Pentaprenyl diphosphate C25H41O7P2 + Diphosphate  (cytosol)

Teichoic acid biosynthesis
1. Trans-hexaprenyltranstransferase, EC 2.5.1.-
   All trans Hexaprenyl diphosphate C30H49O7P2 + Isopentenyl diphosphate => All-trans-Heptaprenyl diphosphate + Diphosphate  (cytosol)

Glyoxylate Metabolism
1. Glycerate kinase, EC 2.7.1.31
   ATP C10H12N5O13P3 + (R)-Glycerate <=> 3-Phospho-D-glycerate + ADP C10H12N5O10P2 + H+  (cytosol)
   Genes: ABAYE0849

IMP Biosynthesis
1. Phosphoribosylaminoimidazole carboxylase, EC 4.1.1.21
   5-amino-1-(5-phospho-D-ribosyl)imidazole + CO2 <=> 5-amino-1-(5-phospho-D-ribosyl)imidazole-4-carboxylate + H+  (cytosol)
   Genes: ABAYE1027

Nucleotide Metabolism
1. CTP synthase  NH3, EC 6.3.4.2
   ATP C10H12N5O13P3 + Ammonium + UTP C9H11N2O15P3 => ADP C10H12N5O10P2 + CTP C9H12N3O14P3 + 2 H+ + Phosphate  (cytosol)
   Genes: ABAYE1667
2. 5-Methylcytosine aminohydrolase, EC 3.5.4.1
   5-Methylcytosine + H2O + H+ => Ammonium + Thymine C5H6N2O2  (cytosol)

Translation
1. Pseudouridylate synthase
   2 H+ + Alpha-D-Ribose 5-phosphate + Uracil <=> H2O + Pseudouridine 5 phosphate C9H11N2O9P  (cytosol)
   Genes: ABAYE1445

Pyrimidine metabolism
1. DCTP deaminase, EC 3.5.4.13
   CTP C9H12N3O14P3 + H2O + H+ => Ammonium + UTP C9H11N2O15P3  (cytosol)
   Genes: ABAYE3025
2. Dihydroorotase, EC 3.5.2.3
   N-Carbamoyl-L-aspartate <=> (S)-Dihydroorotate + H2O + H+  (cytosol)
   Genes: ABAYE0128

Lysine biosynthesis
1. Dihydrodipicolinate reductase (NADH) reversible, EC 1.3.1.26
   2,3-Dihydrodipicolinate + H+ + Nicotinamide adenine dinucleotide - reduced => Nicotinamide adenine dinucleotide + 2,3,4,5-Tetrahydrodipicolinate  (cytosol)
   Genes: ABAYE0036

Glycine, serine, alanine, and threonine metabolism
1. HSDx
   L-Homoserine + Nicotinamide adenine dinucleotide <=> L-Aspartate 4-semialdehyde + H+ + Nicotinamide adenine dinucleotide - reduced  (cytosol)
   Genes: ABAYE1937 or ABAYE3530

4 hydroxyphenylacetate catabolism
1. 4 hydroxyphenylacetate 3 monooxygenase nadh, EC 1.14.14.9
   4-Hydroxyphenylacetate + H+ + Nicotinamide adenine dinucleotide - reduced + O2 <=> 3-4-Dihydroxyphenylacetate + H2O + Nicotinamide adenine dinucleotide  (cytosol)
   Genes: ABAYE3078

Amino Acid Metabolism
1. Ornithine transacetylase, EC 2.3.1.35
   N2-Acetyl-L-ornithine + L-Glutamate <=> N-Acetyl-L-glutamate + Ornithine  (cytosol)
   Genes: ABAYE3105

Urea cycle and metabolism of amino groups
1. 4-Aminobutyraldehyde:NAD+ oxidoreductase, EC 1.2.1, 1.2.1.3
   4-Aminobutanal + H2O + Nicotinamide adenine dinucleotide phosphate <=> 4-Aminobutanoate + 2 H+ + Nicotinamide adenine dinucleotide phosphate - reduced  (cytosol)
   Genes: ABAYE1028 or ABAYE1460 or ABAYE2333 or ABAYE2837
2. Alpha-Aminobutyryl histidine hydrolase, EC 3.4.13.18, 3.4.13.20, 3.4.13.3
   4-Aminobutanoate + L-Histidine <=> H2O + Homocarnosine  (cytosol)
   Genes: ABAYE1209

UREA CYCLE
1. Urease, EC 3.5.1.5
   H2O + 2 H+ + Urea CH4N2O <=> CO2 + 2 Ammonium  (cytosol)
   Genes: ABAYE2776 and ABAYE2777 and ABAYE2778

Glutathione metabolism
1. Glutathione peridoxase, EC 1.11.1.9
   2 Reduced glutathione + Hydrogen peroxide <=> Oxidized glutathione + 2 H2O  (cytosol)
   Genes: ABAYE2184 or ABAYE3713
2. Glutathione hydralase (periplasmic), EC 3.4.19, 3.4.19.13
   Reduced glutathione + H2O => Cys Gly C5H10N2O3S + L-Glutamate  (cytosol)
   Genes: ABAYE2905

Riboflavin metabolism
1. GTP cyclohydrolase II
   GTP C10H12N5O14P3 + 3 H2O => 2 5 Diamino 6 hydroxy 4 5 phosphoribosylamino pyrimidine C9H14N5O8P + Formate + 2 H+ + Diphosphate  (cytosol)
   Genes: ABAYE0096 or ABAYE0379
2. Diaminohydroxyphosphoribosylaminopyrimidine deaminase
   2 5 Diamino 6 hydroxy 4 5 phosphoribosylamino pyrimidine C9H14N5O8P + H2O + H+ => 5-Amino-6-(5'-phosphoribosylamino)uracil + Ammonium  (cytosol)
   Genes: ABAYE3546

Pyridoxine Metabolism
1. Pyridoxal oxidase, EC 1.4.3.5
   2 H2O + Ammonium + 0.5 O2 + Pyridoxal <=> 2 Hydrogen peroxide + Pyridoxamine  (cytosol)
   Genes: ABAYE0168

Nicotinate and nicotinamide metabolism
1. L-aspartate oxidase, EC 1.4.1.21
   L-Aspartate + Nicotinamide adenine dinucleotide <=> 2 H+ + Iminoaspartate + Nicotinamide adenine dinucleotide - reduced  (cytosol)
   Genes: ABAYE2838
2. L-aspartate oxidase, EC 1.4.1.21
   L-Aspartate + Nicotinamide adenine dinucleotide phosphate <=> 2 H+ + Iminoaspartate + Nicotinamide adenine dinucleotide phosphate - reduced  (cytosol)
   Genes: ABAYE2838

Biotin metabolism
1. Biotin acetyl CoA carboxylase ligase, EC 6.2.1.11, 6.3.4.10, 6.3.4.11
   ATP C10H12N5O13P3 + Biotin + H+ => Biotinyl 5 AMP C20H27N7O9PS + Diphosphate  (cytosol)
   Genes: ABAYE3015
2. BACCL2
   apo carboxylase + Biotinyl 5 AMP C20H27N7O9PS + holo carboxylase => AMP C10H12N5O7P  (cytosol)
   Genes: ABAYE3015

One carbon pool by folate
1. Dihydrofolate reductase (NAD+), EC 1.5.1.3
   7,8-Dihydrofolate + H+ + Nicotinamide adenine dinucleotide - reduced => Nicotinamide adenine dinucleotide + 5,6,7,8-Tetrahydrofolate  (cytosol)
   Genes: ABAYE3315 or ABAYE3614 or ABAYE3644
2. 5,10-Methenyltetrahydrofolate aminomethyltransferase, EC 2.1.2.10
   5-Formyltetrahydrofolate + 2 H+ <=> H2O + 5,10-Methenyltetrahydrofolate  (cytosol)

Tetrahydrobiopterin
1. 6-pyruvoyltetrahydropterin synthase, EC 4.2.3.12
   2-Amino-4-hydroxy-6-(erythro-1,2,3-trihydroxypropyl)dihydropteridine triphosphate => 6-Pyruvoyl-5,6,7,8-tetrahydropterin + Inorganic triphosphate  (cytosol)
   Genes: ABAYE2067

Ubiquinone and other terpenoid-quinone biosynthesis
1. 2 succinyl 6 hydroxy 2 4 cyclohexadiene 1 carboxylate synthase, EC 2.2.1.9, 2.5.1.64, 4.1.1.71
   2-Oxoglutarate + H+ + Isochorismate => 2-Succinyl-6-hydroxy-2,4-cyclohexadiene-1-carboxylate + CO2 + Pyruvate  (cytosol)

Ubiquinone Biosynthesis
1. S-adenosylmethione:2-demthylmenaquinone methyltransferase (menaquinone 8)
   2-Demethylmenaquinone 8 + S-Adenosyl-L-methionine + H+ => S-Adenosyl-L-homocysteine + Menaquinol 8  (cytosol)
   Genes: ABAYE3424
2. URFGTT, EC 2.1.1.163, 2.1.1.201
   2-Octaprenyl-6-methoxy-1,4-benzoquinone + S-Adenosyl-L-methionine => 2-Octaprenyl-3-methyl-6-methoxy-1,4-benzoquinone + S-Adenosyl-L-homocysteine + H+  (cytosol)
   Genes: ABAYE3424

Biomass and maintenance functions
1. Nucleoside-triphosphatase (ATP), EC 3.6.1.15, 3.6.1.3, 3.6.1.5
   ATP C10H12N5O13P3 + H2O => ADP C10H12N5O10P2 + H+ + Phosphate  (cytosol)

SUC transport
1. Sucrose transport in via ABC transport
   ATP C10H12N5O13P3 [cytosol] + H2O [cytosol] + Sucrose C12H22O11 [extracellular space] => ADP C10H12N5O10P2 [cytosol] + H+ [cytosol] + Phosphate [cytosol] + Sucrose C12H22O11 [cytosol]

2PG transport
1. D Glycerate 2 phosphate transport inout via proton symport
   D-Glycerate 2-phosphate [extracellular space] + H+ [extracellular space] => D-Glycerate 2-phosphate [cytosol] + H+ [cytosol]

3PG transport
1. 3 Phospho D glycerate transport inout via proton symport
   3-Phospho-D-glycerate [extracellular space] + H+ [extracellular space] => 3-Phospho-D-glycerate [cytosol] + H+ [cytosol]

FUM transport
1. Succinate:fumarate antiporter
   Fumarate [extracellular space] + Succinate [cytosol] => Fumarate [cytosol] + Succinate [extracellular space]

ICIT transport
1. Isocitrate transport inout via proton symport
   H+ [extracellular space] + Isocitrate [extracellular space] => H+ [cytosol] + Isocitrate [cytosol]

SUCC transport
1. Succinate transport via ABC system
   ATP C10H12N5O13P3 [cytosol] + H2O [cytosol] + Succinate [extracellular space] => ADP C10H12N5O10P2 [cytosol] + H+ [cytosol] + Phosphate [cytosol] + Succinate [cytosol]

NO3 transport
1. Nitrate transport, extracellular
   Nitrate [extracellular space] => Nitrate [cytosol]
   Genes: ABAYE1150 or ABAYE1725 or ABAYE1768 or ABAYE1785

Transport of unknown mechanism
1. Inorganic phosphate exchange, diffusion
   Phosphate [cytosol] => Phosphate [extracellular space]
   Genes: ABAYE2820

DGLU transport
1. D glutamate transport in via proton symport
   D-Glutamate [extracellular space] + H+ [extracellular space] => D-Glutamate [cytosol] + H+ [cytosol]

Transport, Endoplasmic Reticular
1. Intracellular transport
   L-Glutamate [cytosol] => L-Glutamate [compartment r]

ARG transport
1. Arginine/ornithine antiporter
   L-Arginine [extracellular space] + Ornithine [cytosol] => L-Arginine [cytosol] + Ornithine [extracellular space]
   Genes: ABAYE2872

ORN transport
1. Ornithine transport via ABC system, EC 3.6.3.21
   ATP C10H12N5O13P3 [cytosol] + H2O [cytosol] + Ornithine [extracellular space] => ADP C10H12N5O10P2 [cytosol] + H+ [cytosol] + Ornithine [cytosol] + Phosphate [cytosol]
   Genes: ABAYE2253

Nucleotide sugars metabolism
1. UDPglucose 4-epimerase
   DTDPglucose <=> dtdp-galactose  (cytosol)
   Genes: ABAYE1562 or ABAYE3804

Fatty Acid Degradation
1. 3 hydroxyacyl CoA dehydratase  3 hydroxybutanoyl CoA
   (S)-3-Hydroxybutanoyl-CoA <=> (R)-3-Hydroxybutyryl-CoA  (cytosol)
   Genes: ABAYE0628 or ABAYE3470

Sulfur metabolism
1. SULRSI
   3 H2O + 3 Nicotinamide adenine dinucleotide phosphate + Selenite => 4 H+ + 3 Nicotinamide adenine dinucleotide phosphate - reduced + Selenate  (cytosol)
   Genes: ABAYE0634

Valine, leucine and isoleucine biosynthesis
1. IP3DH
   3-Carboxy-3-hydroxy-4-methylpentanoate <=> 3-Carboxy-2-hydroxy-4-methylpentanoate + H2O  (cytosol)
   Genes: ABAYE3359 and ABAYE3360

D-Glutamine and D-glutamate metabolism
1. GMNA
   D glutamine => D-Glutamate + Ammonium  (cytosol)
   Genes: ABAYE2832 or ABAYE2188

Cyanoamino acid metabolism
1. GGGTPP1
   L-3-cyanoalanine + L-Glutamate + H+ => gamma-Glutamyl-beta-cyanoalanine  (cytosol)
   Genes: ABAYE2905
2. GGGTPP2
   3-Aminopropiononitrile + L-Glutamate + H+ => gamma-Glutamyl-beta-aminopropiononitrile  (cytosol)
   Genes: ABAYE2905

Vitamin B12 and protoheme metabolism
1. GDOCBIK
   Adenosyl cobinamide + GTP C10H12N5O14P3 => Adenosyl cobinamide phosphate + GDP C10H12N5O11P2 + H+  (cytosol)
   Genes: ABAYE1994

MAL transport
1. SUCMALt
   L-Malate [cytosol] + Succinate [extracellular space] <=> L-Malate [extracellular space] + Succinate [cytosol]

Glycolysis / Gluconeogenesis;Alanine and aspartate metabolism
1. Pyruvate dehydrogenase (dihydrolipoamide acetyltransferase), EC 2.3.1.12, 2.3.1.168
   S-Acetyldihydrolipoamide + Coenzyme A <=> Acetyl-CoA + Dihydrolipoamide C8H17NOS2  (cytosol)
   Genes: ABAYE0158 or ABAYE1946

Glutamate metabolism;Nitrogen metabolism
1. Glutamate synthase (NADH), EC 1.4.1.14
   2-Oxoglutarate + L-Glutamine + H+ + Nicotinamide adenine dinucleotide - reduced => 2 L-Glutamate + Nicotinamide adenine dinucleotide  (cytosol)
   Genes: ABAYE0298 and ABAYE0299

Glycolysis / Gluconeogenesis;Alanine and aspartate metabolism;Glycine, serine and threonine metabolism
1. Dihydrolipoamide dehydrogenase (E3), chloroplast, EC 1.8.1, 1.8.1.4
   Dihydrolipoamide C8H17NOS2 + Nicotinamide adenine dinucleotide => H+ + Lipoamide C8H15NOS2 + Nicotinamide adenine dinucleotide - reduced  (cytosol)
   Genes: ABAYE0505 or ABAYE0782 or ABAYE1945

Fatty acid biosynthesis
1. PPACO
   Acyl carrier protein + Propanoyl-CoA => Coenzyme A + propanoyl-ACP  (cytosol)
   Genes: ABAYE1514 or ABAYE1706 or ABAYE2246 or (ABAYE2992 and ABAYE3250 and ABAYE2951 and ABAYE2562 and ABAYE1586)

Fatty acid biosynthesis             (nonanoic acid; c9:0)
1. NONACP
   3 Malonyl-[acyl-carrier protein] + 6 Nicotinamide adenine dinucleotide phosphate - reduced + propanoyl-ACP => 3 Acyl carrier protein + 3 CO2 + 6 Nicotinamide adenine dinucleotide phosphate + nonanoyl-ACP  (cytosol)
   Genes: ABAYE1514 or ABAYE1706 or ABAYE2246 or (ABAYE2992 and ABAYE3250 and ABAYE2951 and ABAYE2562 and ABAYE1586)

Fatty acid biosynthesis             (decanoic acid; c10:0)
1. DECACP
   Acetyl-ACP + 4 Malonyl-[acyl-carrier protein] + 8 Nicotinamide adenine dinucleotide phosphate - reduced => 4 Acyl carrier protein + 4 CO2 + decanoyl-ACP + 8 Nicotinamide adenine dinucleotide phosphate  (cytosol)
   Genes: ABAYE1514 or ABAYE1706 or ABAYE2246 or (ABAYE2992 and ABAYE3250 and ABAYE2951 and ABAYE2562 and ABAYE1586)

Fatty acid biosynthesis         (undecanoic acid; c11:0)
1. UNDACP
   4 Malonyl-[acyl-carrier protein] + 8 Nicotinamide adenine dinucleotide phosphate - reduced + propanoyl-ACP => 4 Acyl carrier protein + 4 CO2 + 8 Nicotinamide adenine dinucleotide phosphate + undecanoyl-ACP  (cytosol)
   Genes: ABAYE1514 or ABAYE1706 or ABAYE2246 or (ABAYE2992 and ABAYE3250 and ABAYE2951 and ABAYE2562 and ABAYE1586)

Fatty acid biosynthesis         (dodecanoic acid; c12:0)
1. DODECACP
   Acetyl-ACP + 5 Malonyl-[acyl-carrier protein] + 10 Nicotinamide adenine dinucleotide phosphate - reduced => 5 Acyl carrier protein + 5 CO2 + dodecanoyl-ACP + 10 Nicotinamide adenine dinucleotide phosphate  (cytosol)
   Genes: ABAYE1514 or ABAYE1706 or ABAYE2246 or (ABAYE2992 and ABAYE3250 and ABAYE2951 and ABAYE2562 and ABAYE1586)

Fatty acid biosynthesis           (tridecanoic acid; c13:0)
1. TRIACP
   5 Malonyl-[acyl-carrier protein] + 10 Nicotinamide adenine dinucleotide phosphate - reduced + propanoyl-ACP => 5 Acyl carrier protein + 5 CO2 + 10 Nicotinamide adenine dinucleotide phosphate + tridecanoyl-ACP  (cytosol)
   Genes: ABAYE1514 or ABAYE1706 or ABAYE2246 or (ABAYE2992 and ABAYE3250 and ABAYE2951 and ABAYE2562 and ABAYE1586)

Fatty acid biosynthesis       (tetradecanoic acid; c14:0)
1. TETACP
   Acetyl-ACP + 6 Malonyl-[acyl-carrier protein] + 12 Nicotinamide adenine dinucleotide phosphate - reduced => 6 Acyl carrier protein + 6 CO2 + 12 Nicotinamide adenine dinucleotide phosphate + tetradecanoyl-ACP  (cytosol)
   Genes: ABAYE1514 or ABAYE1706 or ABAYE2246 or (ABAYE2992 and ABAYE3250 and ABAYE2951 and ABAYE2562 and ABAYE1586)

Fatty acid biosynthesis     (pentadecanoic acid; c15:0)
1. PENACP
   6 Malonyl-[acyl-carrier protein] + 12 Nicotinamide adenine dinucleotide phosphate - reduced + propanoyl-ACP => 6 Acyl carrier protein + 6 CO2 + 12 Nicotinamide adenine dinucleotide phosphate + pentadecanoyl-ACP  (cytosol)
   Genes: ABAYE1514 or ABAYE1706 or ABAYE2246 or (ABAYE2992 and ABAYE3250 and ABAYE2951 and ABAYE2562 and ABAYE1586)

Fatty acid biosynthesis     (pentadecenoic acid; c15:1)
1. PENEACP
   6 Malonyl-[acyl-carrier protein] + 11 Nicotinamide adenine dinucleotide phosphate - reduced + propanoyl-ACP => 6 Acyl carrier protein + 6 CO2 + 11 Nicotinamide adenine dinucleotide phosphate + pentadecenoyl-ACP  (cytosol)
   Genes: ABAYE1514 or ABAYE1706 or ABAYE2246 or (ABAYE2992 and ABAYE3250 and ABAYE2951 and ABAYE2562 and ABAYE1586)

Fatty acid biosynthesis      (hexadecanoic acid; c16:0)
1. HEXACP
   Acetyl-ACP + 7 Malonyl-[acyl-carrier protein] + 14 Nicotinamide adenine dinucleotide phosphate - reduced => 7 Acyl carrier protein + 7 CO2 + hexadecanoyl-ACP + 14 Nicotinamide adenine dinucleotide phosphate  (cytosol)
   Genes: ABAYE1514 or ABAYE1706 or ABAYE2246 or (ABAYE2992 and ABAYE3250 and ABAYE2951 and ABAYE2562 and ABAYE1586)

Fatty acid biosynthesis      (hexadecenoic acid; c16:1)
1. HEXEACP
   Acetyl-ACP + 7 Malonyl-[acyl-carrier protein] + 13 Nicotinamide adenine dinucleotide phosphate - reduced => 7 Acyl carrier protein + 7 CO2 + hexadecenoyl-ACP + 13 Nicotinamide adenine dinucleotide phosphate  (cytosol)
   Genes: ABAYE1514 or ABAYE1706 or ABAYE2246 or (ABAYE2992 and ABAYE3250 and ABAYE2951 and ABAYE2562 and ABAYE1586)

Fatty acid biosynthesis     (heptadecanoic acid; c17:0)
1. HEPACP
   7 Malonyl-[acyl-carrier protein] + 14 Nicotinamide adenine dinucleotide phosphate - reduced + propanoyl-ACP => 7 Acyl carrier protein + 7 CO2 + heptadecanoyl-ACP + 14 Nicotinamide adenine dinucleotide phosphate  (cytosol)
   Genes: ABAYE1514 or ABAYE1706 or ABAYE2246 or (ABAYE2992 and ABAYE3250 and ABAYE2951 and ABAYE2562 and ABAYE1586)

Fatty acid biosynthesis     (heptadecenoic acid; c17:1)
1. HEPEACP
   7 Malonyl-[acyl-carrier protein] + 13 Nicotinamide adenine dinucleotide phosphate - reduced + propanoyl-ACP => 7 Acyl carrier protein + 7 CO2 + heptadecenoyl-ACP + 13 Nicotinamide adenine dinucleotide phosphate  (cytosol)
   Genes: ABAYE1514 or ABAYE1706 or ABAYE2246 or (ABAYE2992 and ABAYE3250 and ABAYE2951 and ABAYE2562 and ABAYE1586)

Fatty acid biosynthesis      (octadecanoic acid; c18:0)
1. OCTACP
   Acetyl-ACP + 8 Malonyl-[acyl-carrier protein] + 16 Nicotinamide adenine dinucleotide phosphate - reduced => 8 Acyl carrier protein + 8 CO2 + 16 Nicotinamide adenine dinucleotide phosphate + octadecanoyl-ACP  (cytosol)
   Genes: ABAYE1514 or ABAYE1706 or ABAYE2246 or (ABAYE2992 and ABAYE3250 and ABAYE2951 and ABAYE2562 and ABAYE1586)

Fatty acid biosynthesis      (octadecenoic acid; c18:1)
1. OCTEACP
   Acetyl-ACP + 8 Malonyl-[acyl-carrier protein] + 15 Nicotinamide adenine dinucleotide phosphate - reduced => 8 Acyl carrier protein + 8 CO2 + 15 Nicotinamide adenine dinucleotide phosphate + octadecenoyl-ACP  (cytosol)
   Genes: ABAYE1514 or ABAYE1706 or ABAYE2246 or (ABAYE2992 and ABAYE3250 and ABAYE2951 and ABAYE2562 and ABAYE1586)

Fatty acid biosynthesis     (nonadecanoic acid; c19:0)
1. NONAACP
   8 Malonyl-[acyl-carrier protein] + 16 Nicotinamide adenine dinucleotide phosphate - reduced + propanoyl-ACP => 8 Acyl carrier protein + 8 CO2 + 16 Nicotinamide adenine dinucleotide phosphate + nonadecanoyl-ACP  (cytosol)
   Genes: ABAYE1514 or ABAYE1706 or ABAYE2246 or (ABAYE2992 and ABAYE3250 and ABAYE2951 and ABAYE2562 and ABAYE1586)

Fatty acid biosynthesis     (nonadecenoic acid; c19:1)
1. NONEACP
   8 Malonyl-[acyl-carrier protein] + 15 Nicotinamide adenine dinucleotide phosphate - reduced + propanoyl-ACP => 8 Acyl carrier protein + 8 CO2 + 15 Nicotinamide adenine dinucleotide phosphate + nonadecenoyl-ACP  (cytosol)
   Genes: ABAYE1514 or ABAYE1706 or ABAYE2246 or (ABAYE2992 and ABAYE3250 and ABAYE2951 and ABAYE2562 and ABAYE1586)

Fatty acid biosynthesis          (eicosanoic acid; c20:0)
1. EICACP
   Acetyl-ACP + 9 Malonyl-[acyl-carrier protein] + 18 Nicotinamide adenine dinucleotide phosphate - reduced => 9 Acyl carrier protein + 9 CO2 + eicosanoyl-ACP + 18 Nicotinamide adenine dinucleotide phosphate  (cytosol)
   Genes: ABAYE1514 or ABAYE1706 or ABAYE2246 or (ABAYE2992 and ABAYE3250 and ABAYE2951 and ABAYE2562 and ABAYE1586)

Fatty acid metabolism           (decanoic acid; c10:0)
1. DECACID
   ATP C10H12N5O13P3 + 5 Coenzyme A + decanoic acid + 4 Flavin adenine dinucleotide oxidized + 4 Nicotinamide adenine dinucleotide => 5 Acetyl-CoA + AMP C10H12N5O7P + 4 Flavin adenine dinucleotide reduced + 4 Nicotinamide adenine dinucleotide - reduced + Diphosphate  (cytosol)
   Genes: (ABAYE2630 or ABAYE3678) and ABAYE1145 and (ABAYE0436 or ABAYE1204 or ABAYE2631) and (ABAYE1411 or ABAYE2460 or ABAYE3470) and (ABAYE0482 or ABAYE0915 or ABAYE2065 or ABAYE2290 or ABAYE2304 or ABAYE2311 or ABAYE2369 or ABAYE2370 or ABAYE2628 or ABAYE2852 or ABAYE3186 or ABAYE3470 or ABAYE3763 or ABAYE3764) and ABAYE3097 and ABAYE3471

Fatty acid metabolism           (dodecanoic acid; c12:0)
1. DODECACID
   ATP C10H12N5O13P3 + 6 Coenzyme A + dodecanoic acid + 5 Flavin adenine dinucleotide oxidized + 5 Nicotinamide adenine dinucleotide => 6 Acetyl-CoA + AMP C10H12N5O7P + 5 Flavin adenine dinucleotide reduced + 5 Nicotinamide adenine dinucleotide - reduced + Diphosphate  (cytosol)
   Genes: (ABAYE2630 or ABAYE3678) and ABAYE1145 and (ABAYE0436 or ABAYE1204 or ABAYE2631) and (ABAYE1411 or ABAYE2460 or ABAYE3470) and (ABAYE0482 or ABAYE0915 or ABAYE2065 or ABAYE2290 or ABAYE2304 or ABAYE2311 or ABAYE2369 or ABAYE2370 or ABAYE2628 or ABAYE2852 or ABAYE3186 or ABAYE3470 or ABAYE3763 or ABAYE3764) and ABAYE3097 and ABAYE3471

Fatty acid metabolism        (tetradecanoic acid; c14:0)
1. TETDECACID
   ATP C10H12N5O13P3 + 7 Coenzyme A + 6 Flavin adenine dinucleotide oxidized + 6 Nicotinamide adenine dinucleotide + tetradecanoic acid => 7 Acetyl-CoA + AMP C10H12N5O7P + 6 Flavin adenine dinucleotide reduced + 6 Nicotinamide adenine dinucleotide - reduced + Diphosphate  (cytosol)
   Genes: (ABAYE2630 or ABAYE3678) and ABAYE1145 and (ABAYE0436 or ABAYE1204 or ABAYE2631) and (ABAYE1411 or ABAYE2460 or ABAYE3470) and (ABAYE0482 or ABAYE0915 or ABAYE2065 or ABAYE2290 or ABAYE2304 or ABAYE2311 or ABAYE2369 or ABAYE2370 or ABAYE2628 or ABAYE2852 or ABAYE3186 or ABAYE3470 or ABAYE3763 or ABAYE3764) and ABAYE3097 and ABAYE3471

Fatty acid metabolism      (pentadecanoic acid; c15:0)
1. PENDECACID
   ATP C10H12N5O13P3 + 7 Coenzyme A + 6 Flavin adenine dinucleotide oxidized + 6 Nicotinamide adenine dinucleotide + pentadecanoic acid => 6 Acetyl-CoA + AMP C10H12N5O7P + 6 Flavin adenine dinucleotide reduced + 6 Nicotinamide adenine dinucleotide - reduced + Propanoyl-CoA + Diphosphate  (cytosol)
   Genes: (ABAYE2630 or ABAYE3678) and ABAYE1145 and (ABAYE0436 or ABAYE1204 or ABAYE2631) and (ABAYE1411 or ABAYE2460 or ABAYE3470) and (ABAYE0482 or ABAYE0915 or ABAYE2065 or ABAYE2290 or ABAYE2304 or ABAYE2311 or ABAYE2369 or ABAYE2370 or ABAYE2628 or ABAYE2852 or ABAYE3186 or ABAYE3470 or ABAYE3763 or ABAYE3764) and ABAYE3097 and ABAYE3471

Fatty acid metabolism       (hexadecanoic acid; c16:0)
1. HEXDECACID
   ATP C10H12N5O13P3 + 8 Coenzyme A + 7 Flavin adenine dinucleotide oxidized + hexadecanoic acid + 7 Nicotinamide adenine dinucleotide => 8 Acetyl-CoA + AMP C10H12N5O7P + 7 Flavin adenine dinucleotide reduced + 7 Nicotinamide adenine dinucleotide - reduced + Diphosphate  (cytosol)
   Genes: (ABAYE2630 or ABAYE3678) and ABAYE1145 and (ABAYE0436 or ABAYE1204 or ABAYE2631) and (ABAYE1411 or ABAYE2460 or ABAYE3470) and (ABAYE0482 or ABAYE0915 or ABAYE2065 or ABAYE2290 or ABAYE2304 or ABAYE2311 or ABAYE2369 or ABAYE2370 or ABAYE2628 or ABAYE2852 or ABAYE3186 or ABAYE3470 or ABAYE3763 or ABAYE3764) and ABAYE3097 and ABAYE3471

Fatty acid metabolism       (hexadecenoic acid; c16:1)
1. HEXEDECACID
   ATP C10H12N5O13P3 + 8 Coenzyme A + 7 Flavin adenine dinucleotide oxidized + hexadecenoic acid + 7 Nicotinamide adenine dinucleotide => 8 Acetyl-CoA + AMP C10H12N5O7P + 7 Flavin adenine dinucleotide reduced + 7 Nicotinamide adenine dinucleotide - reduced + Diphosphate  (cytosol)
   Genes: (ABAYE2630 or ABAYE3678) and ABAYE1145 and (ABAYE0436 or ABAYE1204 or ABAYE2631) and (ABAYE1411 or ABAYE2460 or ABAYE3470) and (ABAYE0482 or ABAYE0915 or ABAYE2065 or ABAYE2290 or ABAYE2304 or ABAYE2311 or ABAYE2369 or ABAYE2370 or ABAYE2628 or ABAYE2852 or ABAYE3186 or ABAYE3470 or ABAYE3763 or ABAYE3764) and ABAYE3097 and ABAYE3471

Fatty acid metabolism       (heptadecanoic acid; c17:0)
1. HEPDECACID
   ATP C10H12N5O13P3 + 8 Coenzyme A + 7 Flavin adenine dinucleotide oxidized + heptadecanoic acid + 7 Nicotinamide adenine dinucleotide => 7 Acetyl-CoA + AMP C10H12N5O7P + 7 Flavin adenine dinucleotide reduced + 7 Nicotinamide adenine dinucleotide - reduced + Propanoyl-CoA + Diphosphate  (cytosol)
   Genes: (ABAYE2630 or ABAYE3678) and ABAYE1145 and (ABAYE0436 or ABAYE1204 or ABAYE2631) and (ABAYE1411 or ABAYE2460 or ABAYE3470) and (ABAYE0482 or ABAYE0915 or ABAYE2065 or ABAYE2290 or ABAYE2304 or ABAYE2311 or ABAYE2369 or ABAYE2370 or ABAYE2628 or ABAYE2852 or ABAYE3186 or ABAYE3470 or ABAYE3763 or ABAYE3764) and ABAYE3097 and ABAYE3471

Fatty acid metabolism       (heptadecenoic acid; c17:1)
1. HEPEDECACID
   ATP C10H12N5O13P3 + 8 Coenzyme A + 7 Flavin adenine dinucleotide oxidized + heptadecenoic acid + 7 Nicotinamide adenine dinucleotide => 7 Acetyl-CoA + AMP C10H12N5O7P + 7 Flavin adenine dinucleotide reduced + 7 Nicotinamide adenine dinucleotide - reduced + Propanoyl-CoA + Diphosphate  (cytosol)
   Genes: (ABAYE2630 or ABAYE3678) and ABAYE1145 and (ABAYE0436 or ABAYE1204 or ABAYE2631) and (ABAYE1411 or ABAYE2460 or ABAYE3470) and (ABAYE0482 or ABAYE0915 or ABAYE2065 or ABAYE2290 or ABAYE2304 or ABAYE2311 or ABAYE2369 or ABAYE2370 or ABAYE2628 or ABAYE2852 or ABAYE3186 or ABAYE3470 or ABAYE3763 or ABAYE3764) and ABAYE3097 and ABAYE3471

Fatty acid metabolism        (octadecanoic acid; c18:0)
1. OCTDECACID
   ATP C10H12N5O13P3 + 9 Coenzyme A + 8 Flavin adenine dinucleotide oxidized + 8 Nicotinamide adenine dinucleotide + octadecanoic acid => 9 Acetyl-CoA + AMP C10H12N5O7P + 8 Flavin adenine dinucleotide reduced + 8 Nicotinamide adenine dinucleotide - reduced + Diphosphate  (cytosol)
   Genes: (ABAYE2630 or ABAYE3678) and ABAYE1145 and (ABAYE0436 or ABAYE1204 or ABAYE2631) and (ABAYE1411 or ABAYE2460 or ABAYE3470) and (ABAYE0482 or ABAYE0915 or ABAYE2065 or ABAYE2290 or ABAYE2304 or ABAYE2311 or ABAYE2369 or ABAYE2370 or ABAYE2628 or ABAYE2852 or ABAYE3186 or ABAYE3470 or ABAYE3763 or ABAYE3764) and ABAYE3097 and ABAYE3471

Fatty acid metabolism        (octadecenoic acid; c18:1)
1. OCTEDECACID
   ATP C10H12N5O13P3 + 9 Coenzyme A + 8 Flavin adenine dinucleotide oxidized + 8 Nicotinamide adenine dinucleotide + octadecenoic acid => 9 Acetyl-CoA + AMP C10H12N5O7P + 8 Flavin adenine dinucleotide reduced + 8 Nicotinamide adenine dinucleotide - reduced + Diphosphate  (cytosol)
   Genes: (ABAYE2630 or ABAYE3678) and ABAYE1145 and (ABAYE0436 or ABAYE1204 or ABAYE2631) and (ABAYE1411 or ABAYE2460 or ABAYE3470) and (ABAYE0482 or ABAYE0915 or ABAYE2065 or ABAYE2290 or ABAYE2304 or ABAYE2311 or ABAYE2369 or ABAYE2370 or ABAYE2628 or ABAYE2852 or ABAYE3186 or ABAYE3470 or ABAYE3763 or ABAYE3764) and ABAYE3097 and ABAYE3471

Carbohydrates and related molecules
1. Methyl cis aconitase
   2-Methylcitrate => Methylisocitrate  (cytosol)